One subsystem of AGORA 1.03 Bacillus clausii KSM-K16, a genome-scale metabolic model of Bacillus clausii KSM-K16: 33 reactions and 53 genes.

- H2O + Salicin 6-phosphate -> 2-(Hydroxymethyl)phenol + D-Glucose 6-phosphate in the cytosol. 6-phospho-beta-glucosidase (EC 3.2.1.86), encoded by g.2880.peg.3260 or g.2880.peg.4205 or g.2880.peg.3121 or g.2880.peg.3704 or g.2880.peg.2232.
- D-Glucose 6-phosphate <-> beta-D-glucose 6-phosphate in the cytosol. alpha-D-Glucose 6-phosphate ketol-isomerase (EC 5.1.3.15, 5.3.1.9), encoded by g.2880.peg.2543.
- beta-D-glucose 6-phosphate <-> D-Fructose 6-phosphate in the cytosol. beta-D-Glucose 6-phosphate ketol-isomerase (EC 5.3.1.9), encoded by g.2880.peg.2543.
- ATP + D-Fructose 6-phosphate -> ADP + D-Fructose 1,6-bisphosphate + H+ in the cytosol. Phosphofructokinase (EC 2.7.1.11), encoded by 66692.3.peg.3060 or 66692.3.peg.3535.
- D-Fructose 1,6-bisphosphate <-> Dihydroxyacetone phosphate + Glyceraldehyde 3-phosphate in the cytosol. Fructose-Bisphosphate Aldolase (EC 4.1.2.13), encoded by 66692.3.peg.348 or 66692.3.peg.3858.
- Dihydroxyacetone phosphate <-> Glyceraldehyde 3-phosphate in the cytosol. Triose-Phosphate Isomerase (EC 5.3.1.1), encoded by 66692.3.peg.2908.
- Glyceraldehyde 3-phosphate + NAD+ + phosphate <-> 3-Phospho-D-glyceroyl phosphate + H+ + NADH in the cytosol. Glyceraldehyde-3-Phosphate Dehydrogenase (EC 1.2.1.12, 1.2.1.59), encoded by 66692.3.peg.2910.
- 3-Phospho-D-glyceroyl phosphate + H2O -> 3-Phospho-D-glycerate + H+ + phosphate in the cytosol. Acylphosphatase (EC 3.6.1.7), encoded by g.2880.peg.1076.
- 3-Phospho-D-glycerate + ATP <-> 3-Phospho-D-glyceroyl phosphate + ADP in the cytosol. Phosphoglycerate Kinase (EC 2.7.2.3), encoded by 66692.3.peg.2909.
- 3-Phospho-D-glyceroyl phosphate <-> 2,3-bisphosphonato-D-glycerate(5-) + H+ in the cytosol. Diphosphoglyceromutase (EC 5.4.2.4), encoded by g.2880.peg.355.
- Glyceraldehyde 3-phosphate + NADP+ + phosphate <-> 3-Phospho-D-glyceroyl phosphate + H+ + NADPH in the cytosol. D-Glyceraldehyde-3-phosphate:NADP+ oxidoreductase(phosphorylating), encoded by 66692.3.peg.3046.
- D-Glycerate 2-phosphate <-> 3-Phospho-D-glycerate in the cytosol. Phosphoglycerate Mutase (EC 5.4.2.1, 5.4.2.11, 5.4.2.12), encoded by 66692.3.peg.2907 or 66692.3.peg.960.
- D-Fructose 1,6-bisphosphate + H2O -> D-Fructose 6-phosphate + phosphate in the cytosol. Fructose-Bisphosphatase (EC 3.1.3.11), encoded by 66692.3.peg.3587 or 66692.3.peg.3855.
- D-Glucose 6-phosphate <-> D-Fructose 6-phosphate in the cytosol. Glucose-6-Phosphate Isomerase (EC 5.3.1.9), encoded by 66692.3.peg.2795.
- D-Glucose 1-phosphate <-> D-Glucose 6-phosphate in the cytosol. Phosphoglucomutase (EC 5.4.2.2, 5.4.2.5, 5.4.2.8), no gene assigned.
- H2O + Salicin 6-phosphate -> 2-(Hydroxymethyl)phenol + beta-D-glucose 6-phosphate in the cytosol. Salicin 6 phosphate glucohydrolase, encoded by (g.2880.peg.4205 or g.2880.peg.3260 or g.2880.peg.2232 or g.2880.peg.3704 or g.2880.peg.3121) or (g.2880.peg.4205 or g.2880.peg.3260 or g.2880.peg.3121 or g.2880.peg.3704 or g.2880.peg.2232).
- Arbutin 6-phosphate + H2O -> D-Glucose 6-phosphate + Hydroquinone in the cytosol. Arbutin 6-phosphate glucohydrolase (EC 3.2.1.86), encoded by g.2880.peg.4205 or g.2880.peg.3260 or g.2880.peg.3704 or g.2880.peg.3121 or g.2880.peg.2232.
- Arbutin 6-phosphate + H2O -> beta-D-glucose 6-phosphate + Hydroquinone in the cytosol. Arbutin 6-phosphate glucohydrolase, encoded by (g.2880.peg.3121 or g.2880.peg.3704 or g.2880.peg.2232 or g.2880.peg.3260 or g.2880.peg.4205) or (g.2880.peg.3121 or g.2880.peg.3704 or g.2880.peg.2232 or g.2880.peg.3260 or g.2880.peg.4205).
- ethanol + NAD+ <-> acetaldehyde + H+ + NADH in the cytosol. alcohol dehydrogenase (ethanol) (EC 1.1.1.1, 1.1.1.71), encoded by (g.2880.peg.1205 or g.2880.peg.2810 or g.2880.peg.2081 or g.2880.peg.3330 or g.2880.peg.3967) or (g.2880.peg.3967 or g.2880.peg.3330 or g.2880.peg.2081 or g.2880.peg.2810 or g.2880.peg.1205).
- acetaldehyde + H2O + NAD+ -> acetate + 2 H+ + NADH in the cytosol. Aldehyde Dehydrogenase (Acetaldehyde, NAD) (EC 1.2.1.3, 1.2.1.5), encoded by g.2880.peg.1570 or g.2880.peg.1397 or g.2880.peg.3347 or g.2880.peg.593 or g.2880.peg.3398.
- acetate + ATP + CoA -> Acetyl-CoA + AMP + Diphosphate in the cytosol. Acetyl Coenzyme A Synthetase (EC 6.2.1.1), encoded by g.2880.peg.2994.
- S-Acetyldihydrolipoamide + CoA <-> Acetyl-CoA + dihydrolipoamide in the cytosol. pyruvate dehydrogenase (dihydrolipoamide) reversible (EC 2.3.1.12, 2.3.1.168), encoded by g.2880.peg.1766 or g.2880.peg.2086.
- dihydrolipoamide + NAD+ -> H+ + lipoamide + NADH in the cytosol. pyruvate dehydrogenase (dihydrolipoamide dehydrogenase), encoded by g.2880.peg.1446 or g.2880.peg.1821 or g.2880.peg.2616.
- H+ + lipoamide + pyruvate -> S-Acetyldihydrolipoamide + CO2 in the cytosol. pyruvate dehydrogenase (lipoamide) (EC 1.2.4.1), no gene assigned.
- 6-Phospho-beta-D-glucosyl-(1,4)-D-glucose + H2O -> D-Glucose 6-phosphate + D-glucose in the cytosol. 6-phospho-beta-glucosidase, encoded by (g.2880.peg.4205 or g.2880.peg.3260 or g.2880.peg.2232 or g.2880.peg.3704 or g.2880.peg.3121) or (g.2880.peg.2232 or g.2880.peg.3704 or g.2880.peg.3121 or g.2880.peg.3260 or g.2880.peg.4205).
- ATP + D-glucose -> ADP + D-Glucose 6-phosphate + H+ in the cytosol. Hexokinase (D-Glucose:ATP) (EC 2.7.1.1, 2.7.1.2), encoded by 66692.3.peg.1679.
- D-Glycerate 2-phosphate <-> H2O + Phosphoenolpyruvate in the cytosol. Enolase (EC 4.2.1.11), encoded by 66692.3.peg.2906.
- ADP + H+ + Phosphoenolpyruvate -> ATP + pyruvate in the cytosol. Pyruvate Kinase (EC 2.7.1.40), encoded by g.2880.peg.2078.
- (S)-lactate + NAD+ <-> H+ + NADH + pyruvate in the cytosol. L-Lactate Dehydrogenase (EC 1.1.1.27), encoded by g.2880.peg.2809 or g.2880.peg.2809.
- ATP + D-Fructose 1-phosphate -> ADP + D-Fructose 1,6-bisphosphate + H+ in the cytosol. fructose-1-phosphate kinase (EC 2.7.1.56), encoded by 66692.3.peg.3553 or 66692.3.peg.938.
- ATP + beta D-glucose -> ADP + beta-D-glucose 6-phosphate + H+ in the cytosol. ATPD-glucose 6-phosphotransferase, encoded by g.2880.peg.885.
- GTP + Oxaloacetate -> CO2 + GDP + Phosphoenolpyruvate in the cytosol. Phosphoenolpyruvate Carboxykinase (GTP), encoded by g.2880.peg.3337 or g.2880.peg.1271.
- ATP + D-Tagatose 6-phosphate -> ADP + H+ + D-Tagatose 1,6-biphosphate in the cytosol. Phosphofructokinase (EC 2.7.1.11, 2.7.1.144, 2.7.1.56), encoded by ((g.2880.peg.965 or g.2880.peg.2910 or g.2880.peg.3964) and (g.2880.peg.2910 or g.2880.peg.3964)) or (g.2880.peg.3788 or g.2880.peg.2974) or g.2880.peg.2168 or g.2880.peg.2008.

Genes: g.2880.peg.3260, g.2880.peg.4205, g.2880.peg.3121, g.2880.peg.3704, g.2880.peg.2232, g.2880.peg.2994, g.2880.peg.1076, g.2880.peg.1205, g.2880.peg.2810, g.2880.peg.2081, g.2880.peg.3330, g.2880.peg.3967, g.2880.peg.1570, g.2880.peg.1397, g.2880.peg.3347, g.2880.peg.593, g.2880.peg.3398, g.2880.peg.355, 66692.3.peg.2906, 66692.3.peg.348, 66692.3.peg.3858, 66692.3.peg.3587, 66692.3.peg.3855, 66692.3.peg.3553, 66692.3.peg.938, g.2880.peg.2543, 66692.3.peg.2910, 66692.3.peg.3046, 66692.3.peg.1679, g.2880.peg.885, g.2880.peg.2809, g.2880.peg.1766, g.2880.peg.2086, g.2880.peg.1446, g.2880.peg.1821, g.2880.peg.2616, g.2880.peg.3337, g.2880.peg.1271, 66692.3.peg.3060, 66692.3.peg.3535, g.2880.peg.965, g.2880.peg.2910, g.2880.peg.3964, g.2880.peg.3788, g.2880.peg.2974, g.2880.peg.2168, g.2880.peg.2008, 66692.3.peg.2795, 66692.3.peg.2909, 66692.3.peg.2907, 66692.3.peg.960, g.2880.peg.2078, 66692.3.peg.2908

Subsystem: Glycolysis/gluconeogenesis